A KEGG organism pathway
Organism: Thermaerobacter sp. PB12/4term (Prokaryotes > Bacteria > Clostridia > Thermaerobacter)
Projected from a reference pathway through KEGG orthologs, so not all of it need apply to this organism.

[Reaction sequence 1]
(1) 5-(2-Hydroxyethyl)-4-methylthiazole => 4-Methyl-5-(2-phosphooxyethyl)thiazole. ATP + 5-(2-Hydroxyethyl)-4-methylthiazole <=> ADP + 4-Methyl-5-(2-phosphooxyethyl)thiazole (R04448, EC 2.7.1.50). Catalysed by hydroxyethylthiazole kinase: thiM (DYI95_009790).
(2) New starting compound: 4-Amino-5-hydroxymethyl-2-methylpyrimidine => 4-Amino-2-methyl-5-(phosphooxymethyl)pyrimidine. ATP + 4-Amino-5-hydroxymethyl-2-methylpyrimidine <=> ADP + 4-Amino-2-methyl-5-(phosphooxymethyl)pyrimidine (R03471, EC 2.7.1.49). Catalysed by hydroxymethylpyrimidine/phosphomethylpyrimidine kinase: thiD (DYI95_009780).
(3) 4-Amino-2-methyl-5-(phosphooxymethyl)pyrimidine => 4-Amino-5-hydroxymethyl-2-methylpyrimidine diphosphate. ATP + 4-Amino-2-methyl-5-(phosphooxymethyl)pyrimidine <=> ADP + 4-Amino-5-hydroxymethyl-2-methylpyrimidine diphosphate (R04509, EC 2.7.4.7). Catalysed by hydroxymethylpyrimidine/phosphomethylpyrimidine kinase: thiD.
(4) 4-Amino-5-hydroxymethyl-2-methylpyrimidine diphosphate + 4-Methyl-5-(2-phosphooxyethyl)thiazole => Thiamin monophosphate. 4-Amino-5-hydroxymethyl-2-methylpyrimidine diphosphate + 4-Methyl-5-(2-phosphooxyethyl)thiazole <=> Diphosphate + Thiamin monophosphate (R03223, EC 2.5.1.3). Catalysed by thiamine-phosphate pyrophosphorylase: thiE (DYI95_009795).

[Further reactions]
  Adenylyl-[sulfur-carrier protein] => Thiocarboxy-[sulfur-carrier protein]. [Enzyme]-S-sulfanylcysteine + Adenylyl-[sulfur-carrier protein] + Reduced acceptor <=> AMP + Thiocarboxy-[sulfur-carrier protein] + [Enzyme]-cysteine + Acceptor (R07461, EC 2.8.1.4). Catalysed by tRNA uracil 4-sulfurtransferase: thiI (DYI95_006365).
  4-Amino-5-hydroxymethyl-2-methylpyrimidine diphosphate + 2-(2-Carboxy-4-methylthiazol-5-yl)ethyl phosphate => Thiamin monophosphate. 4-Amino-5-hydroxymethyl-2-methylpyrimidine diphosphate + 2-(2-Carboxy-4-methylthiazol-5-yl)ethyl phosphate <=> Thiamin monophosphate + Diphosphate + CO2 (R10712, EC 2.5.1.3). Catalysed by thiamine-phosphate pyrophosphorylase: thiE.
  Thiamin monophosphate => Thiamine. Thiamin monophosphate + H2O <=> Thiamine + Orthophosphate (R02135, EC 3.1.3.100). Catalysed by ribosome biogenesis GTPase / thiamine phosphate phosphatase: rsgA (DYI95_004610).
  Thiamine => Thiamin diphosphate. ATP + Thiamine <=> AMP + Thiamin diphosphate (R00619, EC 2.7.6.2). Catalysed by thiamine pyrophosphokinase: DYI95_001960.
  Thiamin diphosphate => Thiamin monophosphate. Thiamin diphosphate + H2O <=> Thiamin monophosphate + Orthophosphate (R00615, EC 3.6.1.-). Catalysed by ribosome biogenesis GTPase / thiamine phosphate phosphatase: rsgA.
  Thiamin diphosphate => Thiamin triphosphate. Thiamin diphosphate + ADP <=> Thiamin triphosphate + AMP (R11319, EC 2.7.4.3). Catalysed by adenylate kinase: DYI95_011385.
  Thiamine => 4-Amino-5-hydroxymethyl-2-methylpyrimidine + 5-(2-Hydroxyethyl)-4-methylthiazole. Thiamine + H2O <=> 4-Amino-5-hydroxymethyl-2-methylpyrimidine + 5-(2-Hydroxyethyl)-4-methylthiazole + H+ (R02133, EC 3.5.99.2). Catalysed by thiaminase (transcriptional activator TenA): tenA (DYI95_009845), DYI95_006585.
  4-Amino-5-aminomethyl-2-methylpyrimidine => 4-Amino-5-hydroxymethyl-2-methylpyrimidine. 4-Amino-5-aminomethyl-2-methylpyrimidine + H2O <=> 4-Amino-5-hydroxymethyl-2-methylpyrimidine + Ammonia (R09993, EC 3.5.99.2). Catalysed by thiaminase (transcriptional activator TenA): tenA, DYI95_006585.
  D-Glyceraldehyde 3-phosphate + Pyruvate => 1-Deoxy-D-xylulose 5-phosphate. Pyruvate + D-Glyceraldehyde 3-phosphate <=> 1-Deoxy-D-xylulose 5-phosphate + CO2 (R05636, EC 2.2.1.7). Catalysed by 1-deoxy-D-xylulose-5-phosphate synthase: dxs (DYI95_005810).
  [Enzyme]-cysteine + L-Cysteine => [Enzyme]-S-sulfanylcysteine. [Enzyme]-cysteine + L-Cysteine <=> [Enzyme]-S-sulfanylcysteine + L-Alanine (R07460, EC 2.8.1.7). Catalysed by cysteine desulfurase: DYI95_006120, DYI95_006360.

Name of this pathway: Thiamine metabolism - Thermaerobacter sp. PB12/4term
KEGG pathway thep00730
Class: Metabolism > Metabolism of cofactors and vitamins

[Modules complete in this genome]
  Thiamine salvage pathway, HMP/HET => TMP (M00899)
